A KEGG organism pathway
Organism: Bacillus sp. H15-1 (Prokaryotes > Bacteria > Bacilli > Bacillus)
The steps and any description are KEGG's general ones. This genome's genes are matched to them by orthology.
Only part of this genome's gene assignments is listed here.

## Interactions and regulation (reference wiring, genes placed by orthology)
  BSZ43_09120 [cheA] activates BSZ43_09115 [cheB] by phosphorylation.

## Genes
  BSZ43_18265: glycoside hydrolase 68 family protein [K00692; EC 2.4.1.10]
  BSZ43_09205: endoglucanase [K01179; EC 3.2.1.4]
  BSZ43_09215: glycoside hydrolase [K01179; EC 3.2.1.4]
  BSZ43_08310: glutaminase A [K01425; EC 3.5.1.2]
  BSZ43_09120: chemotaxis protein CheA [K03407; EC 2.7.13.3]
  BSZ43_09115: chemotaxis response regulator protein-glutamate methylesterase [K03412; EC 3.1.1.61, 3.5.1.44]
  BSZ43_15040: antiholin LrgB [K05339]
  BSZ43_10225: Crp/Fnr family transcriptional regulator [K10914]
  BSZ43_21015: hypothetical protein [K11633; EC 2.7.13.3]
  BSZ43_01645: two-component sensor histidine kinase [K20487; EC 2.7.13.3]
  BSZ43_01625: lantibiotic ABC transporter ATP-binding protein [K20490]
  BSZ43_12555: ABC transporter ATP-binding protein [K20490]

This pathway is Two-component system - Bacillus sp. H15-1.
KEGG pathway bach02020
Class: Environmental Information Processing > Signal transduction
